Pyrimidine metabolism in Lactiplantibacillus plantarum subsp. plantarum
Subsystem of Lactobacillus plantarum subsp. plantarum strain TS12 (Tjmoutinho/Lactobacillus), a genome-scale metabolic model of Lactiplantibacillus plantarum subsp. plantarum. It holds 43 reactions and 43 genes.
The model file names no subsystems; reactions are grouped by the subsystem or pathway that their identifiers have in BiGG, VMH, KEGG or MetaCyc, so a group may be only a fragment of its pathway.

- ATP + CMP + H+ <-> ADP + CDP in the cytosol. ATP:CMP phosphotransferase (EC 2.7.4.14, 2.7.4.25), encoded by 337330_._18_._peg_._572.
- CDP + trdrd -> H2O + dCDP + trdox in the cytosol. 2'-Deoxycytidine diphosphate:oxidized-thioredoxin 2'-oxidoreductase (EC 1.17.4.1), encoded by 337330_._18_._peg_._1264 and 337330_._18_._peg_._2719 and 337330_._18_._peg_._2720.
- ATP + dCDP <-> ADP + dCTP in the cytosol. ATP:dCDP phosphotransferase (EC 2.7.4.6), encoded by 337330_._18_._peg_._2325.
- ATP + H+ + dCMP <-> ADP + dCDP in the cytosol. ATP:dCMP phosphotransferase (EC 2.7.4.14, 2.7.4.25), encoded by 337330_._18_._peg_._572.
- NADPH + H+ + trdox <-> NADP + trdrd in the cytosol. NADPH:oxidized-thioredoxin oxidoreductase (EC 1.6.4.5, 1.8.1.9), encoded by 337330_._18_._peg_._2791 or 337330_._18_._peg_._3170.
- CTP + trdrd -> H2O + dCTP + trdox in the cytosol. 2'-Deoxyuridine 5'-triphosphate:oxydized-thioredoxin 2'-oxidoreductase (EC 1.17.4.2), encoded by 337330_._18_._peg_._1493 or 337330_._18_._peg_._3531.
- UTP + trdrd -> H2O + dUTP + trdox in the cytosol. 2'-Deoxyuridine 5'-triphosphate:oxydized-thioredoxin 2'-oxidoreductase (EC 1.17.4.2), encoded by 337330_._18_._peg_._1493 or 337330_._18_._peg_._3531.
- ATP + dUDP <-> ADP + dUTP in the cytosol. ATP:dUDP phosphotransferase (EC 2.7.4.6), encoded by 337330_._18_._peg_._2325.
- H2O + dUTP -> PPi + 2 H+ + dUMP in the cytosol. dUTP nucleotidohydrolase (EC 3.6.1.19, 3.6.1.23), encoded by 337330_._18_._peg_._2633 or 337330_._18_._peg_._1893.
- ATP + Deoxyuridine <-> ADP + H+ + dUMP in the cytosol. ATP:deoxyuridine 5'-phosphotransferase (EC 2.7.1.21), encoded by 337330_._18_._peg_._55.
- ATP + H+ + dUMP <-> ADP + dUDP in the cytosol. ATP:dUMP phosphotransferase (EC 2.7.4.4, 2.7.4.9), encoded by 337330_._18_._peg_._821.
- 5-10-Methylenetetrahydrofolate + dUMP -> dTMP + Dihydrofolate in the cytosol. 5,10-Methylenetetrahydrofolate:dUMP C-methyltransferase (EC 2.1.1.45), encoded by 337330_._18_._peg_._585.
- ATP + Thymidine <-> ADP + H+ + dTMP in the cytosol. ATP:thymidine 5'-phosphotransferase (EC 2.7.1.21), encoded by 337330_._18_._peg_._55.
- ATP + H+ + dTMP <-> ADP + dTDP in the cytosol. ATP:dTMP phosphotransferase (EC 2.7.4.12, 2.7.4.13, 2.7.4.9), encoded by 337330_._18_._peg_._2729.
- ATP + dTDP <-> ADP + TTP in the cytosol. ATP:dTDP phosphotransferase (EC 2.7.4.6), encoded by 337330_._18_._peg_._2325.
- UDP + trdrd -> H2O + dUDP + trdox in the cytosol. 2'-Deoxyuridine 5'-diphosphate:oxidized-thioredoxin 2'-oxidoreductase (EC 1.17.4.1), encoded by 337330_._18_._peg_._1264 and 337330_._18_._peg_._2719 and 337330_._18_._peg_._2720.
- ATP + CDP <-> ADP + CTP in the cytosol. ATP:CDP phosphotransferase (EC 2.7.4.6), encoded by 337330_._18_._peg_._2325.
- ATP + NH3 + UTP <-> ADP + Phosphate + CTP + 2 H+ in the cytosol. UTP:ammonia ligase(ADP-forming) (EC 6.3.4.2), encoded by 337330_._18_._peg_._2535 or 337330_._18_._peg_._2804.
- H2O + H+ + dCMP -> NH3 + dUMP in the cytosol. dCMP aminohydrolase (EC 3.5.4.12), encoded by 337330_._18_._peg_._286.
- PRPP + Orotate -> PPi + H+ + Orotidylic acid in the cytosol. Orotidine-5'-phosphate:diphosphate phospho-alpha-D-ribosyl-transferase (EC 2.4.2.10), encoded by 337330_._18_._peg_._1283 or 337330_._18_._peg_._1307.
- H+ + Orotidylic acid -> CO2 + UMP in the cytosol. orotidine-5'-phosphate carboxy-lyase (UMP-forming) (EC 4.1.1.23), encoded by 337330_._18_._peg_._1284 or 337330_._18_._peg_._1285.
- GTP + Uridine <-> GDP + H+ + UMP in the cytosol. GTP:uridine 5'-phosphotransferase (EC 2.7.1.48), encoded by 337330_._18_._peg_._869.
- ATP + H+ + UMP <-> ADP + UDP in the cytosol. ATP:UMP phosphotransferase (EC 2.7.4.14, 2.7.4.22, 2.7.4.4), encoded by 337330_._18_._peg_._3055 or 337330_._18_._peg_._821.
- ATP + Uridine <-> ADP + H+ + UMP in the cytosol. ATP:uridine 5'-phosphotransferase (EC 2.7.1.48), encoded by 337330_._18_._peg_._869.
- ITP + Uridine <-> H+ + IDP + UMP in the cytosol. ITP:uridine 5'-phosphotransferase (EC 2.7.1.48), encoded by 337330_._18_._peg_._869.
- ITP + Cytidine <-> CMP + H+ + IDP in the cytosol. ITP:cytidine 5'-phosphotransferase (EC 2.7.1.48), encoded by 337330_._18_._peg_._572.
- H2O + S-Dihydroorotate <-> H+ + N-Carbamoyl-L-aspartate in the cytosol. (S)-Dihydroorotate amidohydrolase (EC 3.5.2.3), encoded by 337330_._18_._peg_._1290.
- GTP + Cytidine <-> GDP + CMP + H+ in the cytosol. GTP:cytidine 5'-phosphotransferase (EC 2.7.1.-, 2.7.1.48), encoded by 337330_._18_._peg_._869.
- H2O + 2',3'-Cyclic CMP -> H+ + 3'-CMP in the cytosol. 2',3'-Cyclic CMP 3'-nucleotidohydrolase (EC 3.1.4.16), encoded by 337330_._18_._peg_._1887.
- NAD + Hydrouracil <-> NADH + H+ + Uracil in the cytosol. 5,6-Dihydrouracil:NAD+ oxidoreductase (EC 1.3.1.1), encoded by 337330_._18_._peg_._450.
- Uracil + ribose-5-phosphate -> H2O + Pseudouridine 5'-phosphate in the cytosol. uracil hydro-lyase (adding D-ribose 5-phosphate;pseudouridine-5'-phosphate-forming) (EC 3.2.-.-, 4.2.1.70), encoded by 337330_._18_._peg_._1074 and 337330_._18_._peg_._567 and 337330_._18_._peg_._666.
- Uracil + PRPP -> PPi + H+ + UMP in the cytosol. UMP:diphosphate phospho-alpha-D-ribosyltransferase (EC 2.4.2.9), encoded by (337330_._18_._peg_._1292 or 337330_._18_._peg_._665) and 337330_._18_._peg_._60.
- Phosphate + Uridine <-> Uracil + Ribose 1-phosphate in the cytosol. Uridine:phosphate alpha-D-ribosyltransferase (EC 2.4.2.2, 2.4.2.3), encoded by 337330_._18_._peg_._2213.
- H2O + 2',3'-Cyclic UMP -> H+ + 3'-UMP in the cytosol. 2',3'-Cyclic UMP 3'-nucleotidohydrolase (EC 3.1.4.16), encoded by 337330_._18_._peg_._1887.
- H2O + 2 ATP + L-Glutamine + H2CO3 -> 2 ADP + Phosphate + L-Glutamate + 2 H+ + Carbamoylphosphate in the cytosol. hydrogen-carbonate:L-glutamine amido-ligase (ADP-forming, carbamate-phosphorylating) (EC 6.3.5.5), encoded by (337330_._18_._peg_._1287 or 337330_._18_._peg_._1288 or 337330_._18_._peg_._2563 or 337330_._18_._peg_._663) and (337330_._18_._peg_._1289 or 337330_._18_._peg_._2564 or 337330_._18_._peg_._664).
- L-Aspartate + Carbamoylphosphate -> Phosphate + H+ + N-Carbamoyl-L-aspartate in the cytosol. Carbamoyl-phosphate:L-aspartate carbamoyltransferase (EC 2.1.3.2), encoded by 337330_._18_._peg_._1291.
- ATP + Cytidine <-> ADP + CMP + H+ in the cytosol. ATP:cytidine 5'-phosphotransferase (EC 2.7.1.-, 2.7.1.213, 2.7.1.48), encoded by 337330_._18_._peg_._869.
- H2O + H+ + Deoxycytidine -> NH3 + Deoxyuridine in the cytosol. Deoxycytidine aminohydrolase (EC 3.5.4.14, 3.5.4.5), encoded by 337330_._18_._peg_._833.
- H2O + H+ + Cytidine -> NH3 + Uridine in the cytosol. Cytidine aminohydrolase (EC 3.5.4.5), encoded by 337330_._18_._peg_._833.
- NAD + Dihydrothymine <-> NADH + H+ + Thymine in the cytosol. 5,6-Dihydrothymine:NAD+ oxidoreductase (EC 1.3.1.1), encoded by 337330_._18_._peg_._450.
- ATP + UDP <-> ADP + UTP in the cytosol. ATP:UDP phosphotransferase (EC 2.7.4.6), encoded by 337330_._18_._peg_._2325.
- H2O + ATP + L-Glutamine + UTP -> ADP + Phosphate + L-Glutamate + CTP + 2 H+ in the cytosol. UTP:L-glutamine amido-ligase (ADP-forming) (EC 6.3.4.2), encoded by 337330_._18_._peg_._2535 or 337330_._18_._peg_._2804.
- UTP + Cytidine <-> UDP + CMP + H+ in the cytosol. UTP:cytidine 5'-phosphotransferase (EC 2.7.1.48), encoded by 337330_._18_._peg_._869.